pcSecYeast_NG (edkerk/pcSecYeastSpecies): Reactions with no subsystem (part 117 of 121)
Organism: Saccharomyces cerevisiae S288C
21536 reactions and 874 genes.

21297. r_YGL120C_peptide_translation
   3074 H2O + 1537 ATP + 1537 GTP + 50 Ala-tRNA(Ala) + 48 Arg-tRNA(Arg) + 28 Asn-tRNA(Asn) + 46 Asp-tRNA(Asp) + 7 Cys-tRNA(Cys) + 33 Gln-tRNA(Gln) + 66 Glu-tRNA(Glu) + 38 Gly-tRNA(Gly) + 22 His-tRNA(His) + 46 Ile-tRNA(Ile) + 77 Leu-tRNA(Leu) + 51 Lys-tRNA(Lys) + 19 Met-tRNA(Met) + 30 Phe-tRNA(Phe) + 42 Pro-tRNA(Pro) + 48 Ser-tRNA(Ser) + 38 Thr-tRNA(Thr) + 3 Trp-tRNA(Trp) + 30 Tyr-tRNA(Tyr) + 46 Val-tRNA(Val) => 3074 H+ + 3074 phosphate + 1537 ADP + 1537 GDP + 50 tRNA(Ala) + 48 tRNA(Arg) + 28 tRNA(Asn) + 46 tRNA(Asp) + 7 tRNA(Cys) + 33 tRNA(Gln) + 66 tRNA(Glu) + 38 tRNA(Gly) + 22 tRNA(His) + 46 tRNA(Ile) + 77 tRNA(Leu) + 51 tRNA(Lys) + 19 tRNA(Met) + 30 tRNA(Phe) + 42 tRNA(Pro) + 48 tRNA(Ser) + 38 tRNA(Thr) + 3 tRNA(Trp) + 30 tRNA(Tyr) + 46 tRNA(Val) + YGL120C_peptide  (cytoplasm)

21298. r_YGL123W_peptide_translation
   1022 H2O + 511 ATP + 511 GTP + 21 Ala-tRNA(Ala) + 18 Arg-tRNA(Arg) + 10 Asn-tRNA(Asn) + 6 Asp-tRNA(Asp) + Cys-tRNA(Cys) + 13 Gln-tRNA(Gln) + 12 Glu-tRNA(Glu) + 28 Gly-tRNA(Gly) + 3 His-tRNA(His) + 17 Ile-tRNA(Ile) + 21 Leu-tRNA(Leu) + 20 Lys-tRNA(Lys) + 3 Met-tRNA(Met) + 7 Phe-tRNA(Phe) + 16 Pro-tRNA(Pro) + 12 Ser-tRNA(Ser) + 19 Thr-tRNA(Thr) + 3 Trp-tRNA(Trp) + 4 Tyr-tRNA(Tyr) + 21 Val-tRNA(Val) => 1022 H+ + 1022 phosphate + 511 ADP + 511 GDP + 21 tRNA(Ala) + 18 tRNA(Arg) + 10 tRNA(Asn) + 6 tRNA(Asp) + tRNA(Cys) + 13 tRNA(Gln) + 12 tRNA(Glu) + 28 tRNA(Gly) + 3 tRNA(His) + 17 tRNA(Ile) + 21 tRNA(Leu) + 20 tRNA(Lys) + 3 tRNA(Met) + 7 tRNA(Phe) + 16 tRNA(Pro) + 12 tRNA(Ser) + 19 tRNA(Thr) + 3 tRNA(Trp) + 4 tRNA(Tyr) + 21 tRNA(Val) + YGL123W_peptide  (cytoplasm)

21299. r_YGL135W_peptide_translation
   874 H2O + 437 ATP + 437 GTP + 9 Ala-tRNA(Ala) + 9 Arg-tRNA(Arg) + 14 Asn-tRNA(Asn) + 12 Asp-tRNA(Asp) + 4 Cys-tRNA(Cys) + 8 Gln-tRNA(Gln) + 9 Glu-tRNA(Glu) + 10 Gly-tRNA(Gly) + 2 His-tRNA(His) + 8 Ile-tRNA(Ile) + 25 Leu-tRNA(Leu) + 28 Lys-tRNA(Lys) + 7 Met-tRNA(Met) + 10 Phe-tRNA(Phe) + 9 Pro-tRNA(Pro) + 19 Ser-tRNA(Ser) + 6 Thr-tRNA(Thr) + Trp-tRNA(Trp) + 5 Tyr-tRNA(Tyr) + 23 Val-tRNA(Val) => 874 H+ + 874 phosphate + 437 ADP + 437 GDP + 9 tRNA(Ala) + 9 tRNA(Arg) + 14 tRNA(Asn) + 12 tRNA(Asp) + 4 tRNA(Cys) + 8 tRNA(Gln) + 9 tRNA(Glu) + 10 tRNA(Gly) + 2 tRNA(His) + 8 tRNA(Ile) + 25 tRNA(Leu) + 28 tRNA(Lys) + 7 tRNA(Met) + 10 tRNA(Phe) + 9 tRNA(Pro) + 19 tRNA(Ser) + 6 tRNA(Thr) + tRNA(Trp) + 5 tRNA(Tyr) + 23 tRNA(Val) + YGL135W_peptide  (cytoplasm)

21300. r_YGL141W_peptide_translation
   3646 H2O + 1823 ATP + 1823 GTP + 42 Ala-tRNA(Ala) + 44 Arg-tRNA(Arg) + 57 Asn-tRNA(Asn) + 60 Asp-tRNA(Asp) + 9 Cys-tRNA(Cys) + 22 Gln-tRNA(Gln) + 67 Glu-tRNA(Glu) + 30 Gly-tRNA(Gly) + 17 His-tRNA(His) + 50 Ile-tRNA(Ile) + 120 Leu-tRNA(Leu) + 73 Lys-tRNA(Lys) + 18 Met-tRNA(Met) + 57 Phe-tRNA(Phe) + 31 Pro-tRNA(Pro) + 80 Ser-tRNA(Ser) + 43 Thr-tRNA(Thr) + 9 Trp-tRNA(Trp) + 39 Tyr-tRNA(Tyr) + 43 Val-tRNA(Val) => 3646 H+ + 3646 phosphate + 1823 ADP + 1823 GDP + 42 tRNA(Ala) + 44 tRNA(Arg) + 57 tRNA(Asn) + 60 tRNA(Asp) + 9 tRNA(Cys) + 22 tRNA(Gln) + 67 tRNA(Glu) + 30 tRNA(Gly) + 17 tRNA(His) + 50 tRNA(Ile) + 120 tRNA(Leu) + 73 tRNA(Lys) + 18 tRNA(Met) + 57 tRNA(Phe) + 31 tRNA(Pro) + 80 tRNA(Ser) + 43 tRNA(Thr) + 9 tRNA(Trp) + 39 tRNA(Tyr) + 43 tRNA(Val) + YGL141W_peptide  (cytoplasm)

21301. r_YGL147C_peptide_translation
   770 H2O + 385 ATP + 385 GTP + 7 Ala-tRNA(Ala) + 11 Arg-tRNA(Arg) + 13 Asn-tRNA(Asn) + 11 Asp-tRNA(Asp) + Cys-tRNA(Cys) + 7 Gln-tRNA(Gln) + 9 Glu-tRNA(Glu) + 13 Gly-tRNA(Gly) + 5 His-tRNA(His) + 17 Ile-tRNA(Ile) + 10 Leu-tRNA(Leu) + 20 Lys-tRNA(Lys) + 4 Met-tRNA(Met) + 7 Phe-tRNA(Phe) + 4 Pro-tRNA(Pro) + 8 Ser-tRNA(Ser) + 12 Thr-tRNA(Thr) + 6 Tyr-tRNA(Tyr) + 27 Val-tRNA(Val) => 770 H+ + 770 phosphate + 385 ADP + 385 GDP + 7 tRNA(Ala) + 11 tRNA(Arg) + 13 tRNA(Asn) + 11 tRNA(Asp) + tRNA(Cys) + 7 tRNA(Gln) + 9 tRNA(Glu) + 13 tRNA(Gly) + 5 tRNA(His) + 17 tRNA(Ile) + 10 tRNA(Leu) + 20 tRNA(Lys) + 4 tRNA(Met) + 7 tRNA(Phe) + 4 tRNA(Pro) + 8 tRNA(Ser) + 12 tRNA(Thr) + 6 tRNA(Tyr) + 27 tRNA(Val) + YGL147C_peptide  (cytoplasm)

21302. r_YGL171W_peptide_translation
   2262 H2O + 1131 ATP + 1131 GTP + 35 Ala-tRNA(Ala) + 33 Arg-tRNA(Arg) + 29 Asn-tRNA(Asn) + 35 Asp-tRNA(Asp) + 9 Cys-tRNA(Cys) + 19 Gln-tRNA(Gln) + 43 Glu-tRNA(Glu) + 30 Gly-tRNA(Gly) + 8 His-tRNA(His) + 56 Ile-tRNA(Ile) + 44 Leu-tRNA(Leu) + 62 Lys-tRNA(Lys) + 12 Met-tRNA(Met) + 22 Phe-tRNA(Phe) + 21 Pro-tRNA(Pro) + 38 Ser-tRNA(Ser) + 25 Thr-tRNA(Thr) + 2 Trp-tRNA(Trp) + 9 Tyr-tRNA(Tyr) + 33 Val-tRNA(Val) => 2262 H+ + 2262 phosphate + 1131 ADP + 1131 GDP + 35 tRNA(Ala) + 33 tRNA(Arg) + 29 tRNA(Asn) + 35 tRNA(Asp) + 9 tRNA(Cys) + 19 tRNA(Gln) + 43 tRNA(Glu) + 30 tRNA(Gly) + 8 tRNA(His) + 56 tRNA(Ile) + 44 tRNA(Leu) + 62 tRNA(Lys) + 12 tRNA(Met) + 22 tRNA(Phe) + 21 tRNA(Pro) + 38 tRNA(Ser) + 25 tRNA(Thr) + 2 tRNA(Trp) + 9 tRNA(Tyr) + 33 tRNA(Val) + YGL171W_peptide  (cytoplasm)

21303. r_YGL173C_peptide_translation
   6118 H2O + 3059 ATP + 3059 GTP + 66 Ala-tRNA(Ala) + 65 Arg-tRNA(Arg) + 89 Asn-tRNA(Asn) + 93 Asp-tRNA(Asp) + 6 Cys-tRNA(Cys) + 63 Gln-tRNA(Gln) + 113 Glu-tRNA(Glu) + 82 Gly-tRNA(Gly) + 43 His-tRNA(His) + 95 Ile-tRNA(Ile) + 146 Leu-tRNA(Leu) + 138 Lys-tRNA(Lys) + 37 Met-tRNA(Met) + 78 Phe-tRNA(Phe) + 91 Pro-tRNA(Pro) + 107 Ser-tRNA(Ser) + 73 Thr-tRNA(Thr) + 13 Trp-tRNA(Trp) + 59 Tyr-tRNA(Tyr) + 72 Val-tRNA(Val) => 6118 H+ + 6118 phosphate + 3059 ADP + 3059 GDP + 66 tRNA(Ala) + 65 tRNA(Arg) + 89 tRNA(Asn) + 93 tRNA(Asp) + 6 tRNA(Cys) + 63 tRNA(Gln) + 113 tRNA(Glu) + 82 tRNA(Gly) + 43 tRNA(His) + 95 tRNA(Ile) + 146 tRNA(Leu) + 138 tRNA(Lys) + 37 tRNA(Met) + 78 tRNA(Phe) + 91 tRNA(Pro) + 107 tRNA(Ser) + 73 tRNA(Thr) + 13 tRNA(Trp) + 59 tRNA(Tyr) + 72 tRNA(Val) + YGL173C_peptide  (cytoplasm)

21304. r_YGL189C_peptide_translation
   482 H2O + 241 ATP + 241 GTP + 15 Ala-tRNA(Ala) + 16 Arg-tRNA(Arg) + 8 Asn-tRNA(Asn) + 4 Asp-tRNA(Asp) + 4 Cys-tRNA(Cys) + Gln-tRNA(Gln) + 5 Glu-tRNA(Glu) + 3 Gly-tRNA(Gly) + 3 His-tRNA(His) + 6 Ile-tRNA(Ile) + 4 Leu-tRNA(Leu) + 15 Lys-tRNA(Lys) + 3 Met-tRNA(Met) + Phe-tRNA(Phe) + 9 Pro-tRNA(Pro) + 8 Ser-tRNA(Ser) + Thr-tRNA(Thr) + 4 Tyr-tRNA(Tyr) + 10 Val-tRNA(Val) => 482 H+ + 482 phosphate + 241 ADP + 241 GDP + 15 tRNA(Ala) + 16 tRNA(Arg) + 8 tRNA(Asn) + 4 tRNA(Asp) + 4 tRNA(Cys) + tRNA(Gln) + 5 tRNA(Glu) + 3 tRNA(Gly) + 3 tRNA(His) + 6 tRNA(Ile) + 4 tRNA(Leu) + 15 tRNA(Lys) + 3 tRNA(Met) + tRNA(Phe) + 9 tRNA(Pro) + 8 tRNA(Ser) + tRNA(Thr) + 4 tRNA(Tyr) + 10 tRNA(Val) + YGL189C_peptide  (cytoplasm)

21305. r_YGL246C_peptide_translation
   1554 H2O + 777 ATP + 777 GTP + 19 Ala-tRNA(Ala) + 22 Arg-tRNA(Arg) + 21 Asn-tRNA(Asn) + 24 Asp-tRNA(Asp) + 7 Cys-tRNA(Cys) + 11 Gln-tRNA(Gln) + 34 Glu-tRNA(Glu) + 22 Gly-tRNA(Gly) + 8 His-tRNA(His) + 26 Ile-tRNA(Ile) + 39 Leu-tRNA(Leu) + 32 Lys-tRNA(Lys) + 3 Met-tRNA(Met) + 22 Phe-tRNA(Phe) + 11 Pro-tRNA(Pro) + 27 Ser-tRNA(Ser) + 20 Thr-tRNA(Thr) + 4 Trp-tRNA(Trp) + 15 Tyr-tRNA(Tyr) + 21 Val-tRNA(Val) => 1554 H+ + 1554 phosphate + 777 ADP + 777 GDP + 19 tRNA(Ala) + 22 tRNA(Arg) + 21 tRNA(Asn) + 24 tRNA(Asp) + 7 tRNA(Cys) + 11 tRNA(Gln) + 34 tRNA(Glu) + 22 tRNA(Gly) + 8 tRNA(His) + 26 tRNA(Ile) + 39 tRNA(Leu) + 32 tRNA(Lys) + 3 tRNA(Met) + 22 tRNA(Phe) + 11 tRNA(Pro) + 27 tRNA(Ser) + 20 tRNA(Thr) + 4 tRNA(Trp) + 15 tRNA(Tyr) + 21 tRNA(Val) + YGL246C_peptide  (cytoplasm)

21306. r_YGR027C_peptide_translation
   438 H2O + 219 ATP + 219 GTP + 14 Ala-tRNA(Ala) + 7 Arg-tRNA(Arg) + 4 Asp-tRNA(Asp) + 5 Gln-tRNA(Gln) + 5 Glu-tRNA(Glu) + 5 Gly-tRNA(Gly) + 3 His-tRNA(His) + 8 Ile-tRNA(Ile) + 9 Leu-tRNA(Leu) + 18 Lys-tRNA(Lys) + 3 Met-tRNA(Met) + 4 Pro-tRNA(Pro) + 10 Ser-tRNA(Ser) + 3 Thr-tRNA(Thr) + Trp-tRNA(Trp) + 4 Tyr-tRNA(Tyr) + 6 Val-tRNA(Val) => 438 H+ + 438 phosphate + 219 ADP + 219 GDP + 14 tRNA(Ala) + 7 tRNA(Arg) + 4 tRNA(Asp) + 5 tRNA(Gln) + 5 tRNA(Glu) + 5 tRNA(Gly) + 3 tRNA(His) + 8 tRNA(Ile) + 9 tRNA(Leu) + 18 tRNA(Lys) + 3 tRNA(Met) + 4 tRNA(Pro) + 10 tRNA(Ser) + 3 tRNA(Thr) + tRNA(Trp) + 4 tRNA(Tyr) + 6 tRNA(Val) + YGR027C_peptide  (cytoplasm)

21307. r_YGR034W_peptide_translation
   514 H2O + 257 ATP + 257 GTP + 10 Ala-tRNA(Ala) + 12 Arg-tRNA(Arg) + 2 Asn-tRNA(Asn) + 7 Asp-tRNA(Asp) + 5 Gln-tRNA(Gln) + 6 Glu-tRNA(Glu) + 7 Gly-tRNA(Gly) + 2 His-tRNA(His) + 6 Ile-tRNA(Ile) + 14 Leu-tRNA(Leu) + 18 Lys-tRNA(Lys) + 2 Met-tRNA(Met) + 2 Phe-tRNA(Phe) + 5 Pro-tRNA(Pro) + 12 Ser-tRNA(Ser) + 3 Thr-tRNA(Thr) + 3 Tyr-tRNA(Tyr) + 12 Val-tRNA(Val) => 514 H+ + 514 phosphate + 257 ADP + 257 GDP + 10 tRNA(Ala) + 12 tRNA(Arg) + 2 tRNA(Asn) + 7 tRNA(Asp) + 5 tRNA(Gln) + 6 tRNA(Glu) + 7 tRNA(Gly) + 2 tRNA(His) + 6 tRNA(Ile) + 14 tRNA(Leu) + 18 tRNA(Lys) + 2 tRNA(Met) + 2 tRNA(Phe) + 5 tRNA(Pro) + 12 tRNA(Ser) + 3 tRNA(Thr) + 3 tRNA(Tyr) + 12 tRNA(Val) + YGR034W_peptide  (cytoplasm)

21308. r_YGR081C_peptide_translation
   846 H2O + 423 ATP + 423 GTP + 12 Ala-tRNA(Ala) + 17 Arg-tRNA(Arg) + 21 Asn-tRNA(Asn) + 16 Asp-tRNA(Asp) + 12 Gln-tRNA(Gln) + 13 Glu-tRNA(Glu) + 9 Gly-tRNA(Gly) + His-tRNA(His) + 13 Ile-tRNA(Ile) + 19 Leu-tRNA(Leu) + 26 Lys-tRNA(Lys) + 6 Met-tRNA(Met) + 8 Phe-tRNA(Phe) + 7 Pro-tRNA(Pro) + 15 Ser-tRNA(Ser) + 8 Thr-tRNA(Thr) + Tyr-tRNA(Tyr) + 7 Val-tRNA(Val) => 846 H+ + 846 phosphate + 423 ADP + 423 GDP + 12 tRNA(Ala) + 17 tRNA(Arg) + 21 tRNA(Asn) + 16 tRNA(Asp) + 12 tRNA(Gln) + 13 tRNA(Glu) + 9 tRNA(Gly) + tRNA(His) + 13 tRNA(Ile) + 19 tRNA(Leu) + 26 tRNA(Lys) + 6 tRNA(Met) + 8 tRNA(Phe) + 7 tRNA(Pro) + 15 tRNA(Ser) + 8 tRNA(Thr) + tRNA(Tyr) + 7 tRNA(Val) + YGR081C_peptide  (cytoplasm)

21309. r_YGR085C_peptide_translation
   702 H2O + 351 ATP + 351 GTP + 8 Ala-tRNA(Ala) + 16 Arg-tRNA(Arg) + 7 Asn-tRNA(Asn) + 11 Asp-tRNA(Asp) + Cys-tRNA(Cys) + 6 Gln-tRNA(Gln) + 10 Glu-tRNA(Glu) + 15 Gly-tRNA(Gly) + 3 His-tRNA(His) + 10 Ile-tRNA(Ile) + 11 Leu-tRNA(Leu) + 17 Lys-tRNA(Lys) + 5 Met-tRNA(Met) + 7 Phe-tRNA(Phe) + 5 Pro-tRNA(Pro) + 10 Ser-tRNA(Ser) + 12 Thr-tRNA(Thr) + Trp-tRNA(Trp) + 5 Tyr-tRNA(Tyr) + 15 Val-tRNA(Val) => 702 H+ + 702 phosphate + 351 ADP + 351 GDP + 8 tRNA(Ala) + 16 tRNA(Arg) + 7 tRNA(Asn) + 11 tRNA(Asp) + tRNA(Cys) + 6 tRNA(Gln) + 10 tRNA(Glu) + 15 tRNA(Gly) + 3 tRNA(His) + 10 tRNA(Ile) + 11 tRNA(Leu) + 17 tRNA(Lys) + 5 tRNA(Met) + 7 tRNA(Phe) + 5 tRNA(Pro) + 10 tRNA(Ser) + 12 tRNA(Thr) + tRNA(Trp) + 5 tRNA(Tyr) + 15 tRNA(Val) + YGR085C_peptide  (cytoplasm)

21310. r_YGR090W_peptide_translation
   4954 H2O + 2477 ATP + 2477 GTP + 59 Ala-tRNA(Ala) + 39 Arg-tRNA(Arg) + 80 Asn-tRNA(Asn) + 66 Asp-tRNA(Asp) + 11 Cys-tRNA(Cys) + 42 Gln-tRNA(Gln) + 71 Glu-tRNA(Glu) + 53 Gly-tRNA(Gly) + 29 His-tRNA(His) + 80 Ile-tRNA(Ile) + 141 Leu-tRNA(Leu) + 108 Lys-tRNA(Lys) + 16 Met-tRNA(Met) + 79 Phe-tRNA(Phe) + 57 Pro-tRNA(Pro) + 114 Ser-tRNA(Ser) + 78 Thr-tRNA(Thr) + 8 Trp-tRNA(Trp) + 45 Tyr-tRNA(Tyr) + 62 Val-tRNA(Val) => 4954 H+ + 4954 phosphate + 2477 ADP + 2477 GDP + 59 tRNA(Ala) + 39 tRNA(Arg) + 80 tRNA(Asn) + 66 tRNA(Asp) + 11 tRNA(Cys) + 42 tRNA(Gln) + 71 tRNA(Glu) + 53 tRNA(Gly) + 29 tRNA(His) + 80 tRNA(Ile) + 141 tRNA(Leu) + 108 tRNA(Lys) + 16 tRNA(Met) + 79 tRNA(Phe) + 57 tRNA(Pro) + 114 tRNA(Ser) + 78 tRNA(Thr) + 8 tRNA(Trp) + 45 tRNA(Tyr) + 62 tRNA(Val) + YGR090W_peptide  (cytoplasm)

21311. r_YGR103W_peptide_translation
   2426 H2O + 1213 ATP + 1213 GTP + 37 Ala-tRNA(Ala) + 26 Arg-tRNA(Arg) + 30 Asn-tRNA(Asn) + 43 Asp-tRNA(Asp) + 4 Cys-tRNA(Cys) + 26 Gln-tRNA(Gln) + 70 Glu-tRNA(Glu) + 20 Gly-tRNA(Gly) + 6 His-tRNA(His) + 37 Ile-tRNA(Ile) + 52 Leu-tRNA(Leu) + 75 Lys-tRNA(Lys) + 11 Met-tRNA(Met) + 22 Phe-tRNA(Phe) + 25 Pro-tRNA(Pro) + 42 Ser-tRNA(Ser) + 22 Thr-tRNA(Thr) + 4 Trp-tRNA(Trp) + 22 Tyr-tRNA(Tyr) + 32 Val-tRNA(Val) => 2426 H+ + 2426 phosphate + 1213 ADP + 1213 GDP + 37 tRNA(Ala) + 26 tRNA(Arg) + 30 tRNA(Asn) + 43 tRNA(Asp) + 4 tRNA(Cys) + 26 tRNA(Gln) + 70 tRNA(Glu) + 20 tRNA(Gly) + 6 tRNA(His) + 37 tRNA(Ile) + 52 tRNA(Leu) + 75 tRNA(Lys) + 11 tRNA(Met) + 22 tRNA(Phe) + 25 tRNA(Pro) + 42 tRNA(Ser) + 22 tRNA(Thr) + 4 tRNA(Trp) + 22 tRNA(Tyr) + 32 tRNA(Val) + YGR103W_peptide  (cytoplasm)

21312. r_YGR118W_peptide_translation
   586 H2O + 293 ATP + 293 GTP + 9 Ala-tRNA(Ala) + 12 Arg-tRNA(Arg) + 10 Asn-tRNA(Asn) + 4 Asp-tRNA(Asp) + 2 Cys-tRNA(Cys) + 2 Gln-tRNA(Gln) + 7 Glu-tRNA(Glu) + 16 Gly-tRNA(Gly) + 2 His-tRNA(His) + 5 Ile-tRNA(Ile) + 13 Leu-tRNA(Leu) + 22 Lys-tRNA(Lys) + 2 Met-tRNA(Met) + 6 Phe-tRNA(Phe) + 6 Pro-tRNA(Pro) + 10 Ser-tRNA(Ser) + 2 Thr-tRNA(Thr) + 2 Trp-tRNA(Trp) + Tyr-tRNA(Tyr) + 13 Val-tRNA(Val) => 586 H+ + 586 phosphate + 293 ADP + 293 GDP + 9 tRNA(Ala) + 12 tRNA(Arg) + 10 tRNA(Asn) + 4 tRNA(Asp) + 2 tRNA(Cys) + 2 tRNA(Gln) + 7 tRNA(Glu) + 16 tRNA(Gly) + 2 tRNA(His) + 5 tRNA(Ile) + 13 tRNA(Leu) + 22 tRNA(Lys) + 2 tRNA(Met) + 6 tRNA(Phe) + 6 tRNA(Pro) + 10 tRNA(Ser) + 2 tRNA(Thr) + 2 tRNA(Trp) + tRNA(Tyr) + 13 tRNA(Val) + YGR118W_peptide  (cytoplasm)

21313. r_YGR128C_peptide_translation
   2858 H2O + 1429 ATP + 1429 GTP + 24 Ala-tRNA(Ala) + 16 Arg-tRNA(Arg) + 51 Asn-tRNA(Asn) + 51 Asp-tRNA(Asp) + 11 Cys-tRNA(Cys) + 30 Gln-tRNA(Gln) + 41 Glu-tRNA(Glu) + 32 Gly-tRNA(Gly) + 10 His-tRNA(His) + 58 Ile-tRNA(Ile) + 90 Leu-tRNA(Leu) + 53 Lys-tRNA(Lys) + 7 Met-tRNA(Met) + 39 Phe-tRNA(Phe) + 27 Pro-tRNA(Pro) + 69 Ser-tRNA(Ser) + 49 Thr-tRNA(Thr) + 3 Trp-tRNA(Trp) + 21 Tyr-tRNA(Tyr) + 32 Val-tRNA(Val) => 2858 H+ + 2858 phosphate + 1429 ADP + 1429 GDP + 24 tRNA(Ala) + 16 tRNA(Arg) + 51 tRNA(Asn) + 51 tRNA(Asp) + 11 tRNA(Cys) + 30 tRNA(Gln) + 41 tRNA(Glu) + 32 tRNA(Gly) + 10 tRNA(His) + 58 tRNA(Ile) + 90 tRNA(Leu) + 53 tRNA(Lys) + 7 tRNA(Met) + 39 tRNA(Phe) + 27 tRNA(Pro) + 69 tRNA(Ser) + 49 tRNA(Thr) + 3 tRNA(Trp) + 21 tRNA(Tyr) + 32 tRNA(Val) + YGR128C_peptide  (cytoplasm)

21314. r_YGR135W_peptide_translation
   1038 H2O + 519 ATP + 519 GTP + 24 Ala-tRNA(Ala) + 12 Arg-tRNA(Arg) + 8 Asn-tRNA(Asn) + 22 Asp-tRNA(Asp) + 10 Gln-tRNA(Gln) + 17 Glu-tRNA(Glu) + 18 Gly-tRNA(Gly) + 3 His-tRNA(His) + 20 Ile-tRNA(Ile) + 22 Leu-tRNA(Leu) + 19 Lys-tRNA(Lys) + 6 Met-tRNA(Met) + 5 Phe-tRNA(Phe) + 5 Pro-tRNA(Pro) + 17 Ser-tRNA(Ser) + 22 Thr-tRNA(Thr) + Trp-tRNA(Trp) + 16 Tyr-tRNA(Tyr) + 12 Val-tRNA(Val) => 1038 H+ + 1038 phosphate + 519 ADP + 519 GDP + 24 tRNA(Ala) + 12 tRNA(Arg) + 8 tRNA(Asn) + 22 tRNA(Asp) + 10 tRNA(Gln) + 17 tRNA(Glu) + 18 tRNA(Gly) + 3 tRNA(His) + 20 tRNA(Ile) + 22 tRNA(Leu) + 19 tRNA(Lys) + 6 tRNA(Met) + 5 tRNA(Phe) + 5 tRNA(Pro) + 17 tRNA(Ser) + 22 tRNA(Thr) + tRNA(Trp) + 16 tRNA(Tyr) + 12 tRNA(Val) + YGR135W_peptide  (cytoplasm)

21315. r_YGR148C_peptide_translation
   626 H2O + 313 ATP + 313 GTP + 18 Ala-tRNA(Ala) + 17 Arg-tRNA(Arg) + 4 Asn-tRNA(Asn) + 3 Asp-tRNA(Asp) + 7 Gln-tRNA(Gln) + 10 Glu-tRNA(Glu) + 9 Gly-tRNA(Gly) + 2 His-tRNA(His) + 6 Ile-tRNA(Ile) + 7 Leu-tRNA(Leu) + 29 Lys-tRNA(Lys) + 2 Met-tRNA(Met) + 7 Phe-tRNA(Phe) + 4 Pro-tRNA(Pro) + 13 Ser-tRNA(Ser) + 6 Thr-tRNA(Thr) + Trp-tRNA(Trp) + Tyr-tRNA(Tyr) + 10 Val-tRNA(Val) => 626 H+ + 626 phosphate + 313 ADP + 313 GDP + 18 tRNA(Ala) + 17 tRNA(Arg) + 4 tRNA(Asn) + 3 tRNA(Asp) + 7 tRNA(Gln) + 10 tRNA(Glu) + 9 tRNA(Gly) + 2 tRNA(His) + 6 tRNA(Ile) + 7 tRNA(Leu) + 29 tRNA(Lys) + 2 tRNA(Met) + 7 tRNA(Phe) + 4 tRNA(Pro) + 13 tRNA(Ser) + 6 tRNA(Thr) + tRNA(Trp) + tRNA(Tyr) + 10 tRNA(Val) + YGR148C_peptide  (cytoplasm)

21316. r_YGR159C_peptide_translation
   1662 H2O + 831 ATP + 831 GTP + 24 Ala-tRNA(Ala) + 24 Arg-tRNA(Arg) + 17 Asn-tRNA(Asn) + 27 Asp-tRNA(Asp) + Cys-tRNA(Cys) + 7 Gln-tRNA(Gln) + 57 Glu-tRNA(Glu) + 42 Gly-tRNA(Gly) + 3 His-tRNA(His) + 11 Ile-tRNA(Ile) + 10 Leu-tRNA(Leu) + 38 Lys-tRNA(Lys) + 5 Met-tRNA(Met) + 16 Phe-tRNA(Phe) + 13 Pro-tRNA(Pro) + 85 Ser-tRNA(Ser) + 15 Thr-tRNA(Thr) + 2 Trp-tRNA(Trp) + 6 Tyr-tRNA(Tyr) + 12 Val-tRNA(Val) => 1662 H+ + 1662 phosphate + 831 ADP + 831 GDP + 24 tRNA(Ala) + 24 tRNA(Arg) + 17 tRNA(Asn) + 27 tRNA(Asp) + tRNA(Cys) + 7 tRNA(Gln) + 57 tRNA(Glu) + 42 tRNA(Gly) + 3 tRNA(His) + 11 tRNA(Ile) + 10 tRNA(Leu) + 38 tRNA(Lys) + 5 tRNA(Met) + 16 tRNA(Phe) + 13 tRNA(Pro) + 85 tRNA(Ser) + 15 tRNA(Thr) + 2 tRNA(Trp) + 6 tRNA(Tyr) + 12 tRNA(Val) + YGR159C_peptide  (cytoplasm)

21317. r_YGR214W_peptide_translation
   1014 H2O + 507 ATP + 507 GTP + 31 Ala-tRNA(Ala) + 15 Arg-tRNA(Arg) + 11 Asn-tRNA(Asn) + 13 Asp-tRNA(Asp) + Cys-tRNA(Cys) + 9 Gln-tRNA(Gln) + 27 Glu-tRNA(Glu) + 11 Gly-tRNA(Gly) + 5 His-tRNA(His) + 15 Ile-tRNA(Ile) + 19 Leu-tRNA(Leu) + 7 Lys-tRNA(Lys) + 3 Met-tRNA(Met) + 9 Phe-tRNA(Phe) + 16 Pro-tRNA(Pro) + 11 Ser-tRNA(Ser) + 17 Thr-tRNA(Thr) + 5 Trp-tRNA(Trp) + 6 Tyr-tRNA(Tyr) + 22 Val-tRNA(Val) => 1014 H+ + 1014 phosphate + 507 ADP + 507 GDP + 31 tRNA(Ala) + 15 tRNA(Arg) + 11 tRNA(Asn) + 13 tRNA(Asp) + tRNA(Cys) + 9 tRNA(Gln) + 27 tRNA(Glu) + 11 tRNA(Gly) + 5 tRNA(His) + 15 tRNA(Ile) + 19 tRNA(Leu) + 7 tRNA(Lys) + 3 tRNA(Met) + 9 tRNA(Phe) + 16 tRNA(Pro) + 11 tRNA(Ser) + 17 tRNA(Thr) + 5 tRNA(Trp) + 6 tRNA(Tyr) + 22 tRNA(Val) + YGR214W_peptide  (cytoplasm)

21318. r_YGR245C_peptide_translation
   3074 H2O + 1537 ATP + 1537 GTP + 55 Ala-tRNA(Ala) + 46 Arg-tRNA(Arg) + 36 Asn-tRNA(Asn) + 59 Asp-tRNA(Asp) + 8 Cys-tRNA(Cys) + 33 Gln-tRNA(Gln) + 67 Glu-tRNA(Glu) + 47 Gly-tRNA(Gly) + 15 His-tRNA(His) + 39 Ile-tRNA(Ile) + 73 Leu-tRNA(Leu) + 76 Lys-tRNA(Lys) + 24 Met-tRNA(Met) + 24 Phe-tRNA(Phe) + 19 Pro-tRNA(Pro) + 53 Ser-tRNA(Ser) + 34 Thr-tRNA(Thr) + 6 Trp-tRNA(Trp) + 13 Tyr-tRNA(Tyr) + 41 Val-tRNA(Val) => 3074 H+ + 3074 phosphate + 1537 ADP + 1537 GDP + 55 tRNA(Ala) + 46 tRNA(Arg) + 36 tRNA(Asn) + 59 tRNA(Asp) + 8 tRNA(Cys) + 33 tRNA(Gln) + 67 tRNA(Glu) + 47 tRNA(Gly) + 15 tRNA(His) + 39 tRNA(Ile) + 73 tRNA(Leu) + 76 tRNA(Lys) + 24 tRNA(Met) + 24 tRNA(Phe) + 19 tRNA(Pro) + 53 tRNA(Ser) + 34 tRNA(Thr) + 6 tRNA(Trp) + 13 tRNA(Tyr) + 41 tRNA(Val) + YGR245C_peptide  (cytoplasm)

21319. r_YGR251W_peptide_translation
   790 H2O + 395 ATP + 395 GTP + 13 Ala-tRNA(Ala) + 10 Arg-tRNA(Arg) + 8 Asn-tRNA(Asn) + 16 Asp-tRNA(Asp) + 9 Gln-tRNA(Gln) + 16 Glu-tRNA(Glu) + 11 Gly-tRNA(Gly) + 4 His-tRNA(His) + 7 Ile-tRNA(Ile) + 17 Leu-tRNA(Leu) + 35 Lys-tRNA(Lys) + 6 Met-tRNA(Met) + 7 Phe-tRNA(Phe) + 3 Pro-tRNA(Pro) + 18 Ser-tRNA(Ser) + 10 Thr-tRNA(Thr) + Trp-tRNA(Trp) + 2 Tyr-tRNA(Tyr) + 4 Val-tRNA(Val) => 790 H+ + 790 phosphate + 395 ADP + 395 GDP + 13 tRNA(Ala) + 10 tRNA(Arg) + 8 tRNA(Asn) + 16 tRNA(Asp) + 9 tRNA(Gln) + 16 tRNA(Glu) + 11 tRNA(Gly) + 4 tRNA(His) + 7 tRNA(Ile) + 17 tRNA(Leu) + 35 tRNA(Lys) + 6 tRNA(Met) + 7 tRNA(Phe) + 3 tRNA(Pro) + 18 tRNA(Ser) + 10 tRNA(Thr) + tRNA(Trp) + 2 tRNA(Tyr) + 4 tRNA(Val) + YGR251W_peptide  (cytoplasm)

21320. r_YGR253C_peptide_translation
   1046 H2O + 523 ATP + 523 GTP + 26 Ala-tRNA(Ala) + 11 Arg-tRNA(Arg) + 7 Asn-tRNA(Asn) + 14 Asp-tRNA(Asp) + 3 Cys-tRNA(Cys) + 7 Gln-tRNA(Gln) + 33 Glu-tRNA(Glu) + 19 Gly-tRNA(Gly) + 6 His-tRNA(His) + 15 Ile-tRNA(Ile) + 28 Leu-tRNA(Leu) + 15 Lys-tRNA(Lys) + 7 Met-tRNA(Met) + 8 Phe-tRNA(Phe) + 5 Pro-tRNA(Pro) + 22 Ser-tRNA(Ser) + 13 Thr-tRNA(Thr) + Trp-tRNA(Trp) + 8 Tyr-tRNA(Tyr) + 13 Val-tRNA(Val) => 1046 H+ + 1046 phosphate + 523 ADP + 523 GDP + 26 tRNA(Ala) + 11 tRNA(Arg) + 7 tRNA(Asn) + 14 tRNA(Asp) + 3 tRNA(Cys) + 7 tRNA(Gln) + 33 tRNA(Glu) + 19 tRNA(Gly) + 6 tRNA(His) + 15 tRNA(Ile) + 28 tRNA(Leu) + 15 tRNA(Lys) + 7 tRNA(Met) + 8 tRNA(Phe) + 5 tRNA(Pro) + 22 tRNA(Ser) + 13 tRNA(Thr) + tRNA(Trp) + 8 tRNA(Tyr) + 13 tRNA(Val) + YGR253C_peptide  (cytoplasm)

21321. r_YGR276C_peptide_translation
   2218 H2O + 1109 ATP + 1109 GTP + 18 Ala-tRNA(Ala) + 21 Arg-tRNA(Arg) + 35 Asn-tRNA(Asn) + 40 Asp-tRNA(Asp) + 6 Cys-tRNA(Cys) + 18 Gln-tRNA(Gln) + 39 Glu-tRNA(Glu) + 29 Gly-tRNA(Gly) + 15 His-tRNA(His) + 40 Ile-tRNA(Ile) + 58 Leu-tRNA(Leu) + 56 Lys-tRNA(Lys) + 14 Met-tRNA(Met) + 21 Phe-tRNA(Phe) + 20 Pro-tRNA(Pro) + 35 Ser-tRNA(Ser) + 37 Thr-tRNA(Thr) + 4 Trp-tRNA(Trp) + 11 Tyr-tRNA(Tyr) + 37 Val-tRNA(Val) => 2218 H+ + 2218 phosphate + 1109 ADP + 1109 GDP + 18 tRNA(Ala) + 21 tRNA(Arg) + 35 tRNA(Asn) + 40 tRNA(Asp) + 6 tRNA(Cys) + 18 tRNA(Gln) + 39 tRNA(Glu) + 29 tRNA(Gly) + 15 tRNA(His) + 40 tRNA(Ile) + 58 tRNA(Leu) + 56 tRNA(Lys) + 14 tRNA(Met) + 21 tRNA(Phe) + 20 tRNA(Pro) + 35 tRNA(Ser) + 37 tRNA(Thr) + 4 tRNA(Trp) + 11 tRNA(Tyr) + 37 tRNA(Val) + YGR276C_peptide  (cytoplasm)

21322. r_YGR280C_peptide_translation
   1090 H2O + 545 ATP + 545 GTP + 13 Ala-tRNA(Ala) + 16 Arg-tRNA(Arg) + 13 Asn-tRNA(Asn) + 27 Asp-tRNA(Asp) + Cys-tRNA(Cys) + 6 Gln-tRNA(Gln) + 19 Glu-tRNA(Glu) + 17 Gly-tRNA(Gly) + 9 His-tRNA(His) + 11 Ile-tRNA(Ile) + 18 Leu-tRNA(Leu) + 57 Lys-tRNA(Lys) + 6 Met-tRNA(Met) + 8 Phe-tRNA(Phe) + 5 Pro-tRNA(Pro) + 20 Ser-tRNA(Ser) + 13 Thr-tRNA(Thr) + 5 Trp-tRNA(Trp) + Tyr-tRNA(Tyr) + 7 Val-tRNA(Val) => 1090 H+ + 1090 phosphate + 545 ADP + 545 GDP + 13 tRNA(Ala) + 16 tRNA(Arg) + 13 tRNA(Asn) + 27 tRNA(Asp) + tRNA(Cys) + 6 tRNA(Gln) + 19 tRNA(Glu) + 17 tRNA(Gly) + 9 tRNA(His) + 11 tRNA(Ile) + 18 tRNA(Leu) + 57 tRNA(Lys) + 6 tRNA(Met) + 8 tRNA(Phe) + 5 tRNA(Pro) + 20 tRNA(Ser) + 13 tRNA(Thr) + 5 tRNA(Trp) + tRNA(Tyr) + 7 tRNA(Val) + YGR280C_peptide  (cytoplasm)

21323. r_YHL001W_peptide_translation
   558 H2O + 279 ATP + 279 GTP + 21 Ala-tRNA(Ala) + 11 Arg-tRNA(Arg) + 2 Asn-tRNA(Asn) + 4 Asp-tRNA(Asp) + Cys-tRNA(Cys) + 7 Gln-tRNA(Gln) + 5 Glu-tRNA(Glu) + 8 Gly-tRNA(Gly) + 8 Ile-tRNA(Ile) + 11 Leu-tRNA(Leu) + 17 Lys-tRNA(Lys) + 3 Met-tRNA(Met) + 3 Phe-tRNA(Phe) + 4 Pro-tRNA(Pro) + 7 Ser-tRNA(Ser) + 7 Thr-tRNA(Thr) + 4 Trp-tRNA(Trp) + Tyr-tRNA(Tyr) + 15 Val-tRNA(Val) => 558 H+ + 558 phosphate + 279 ADP + 279 GDP + 21 tRNA(Ala) + 11 tRNA(Arg) + 2 tRNA(Asn) + 4 tRNA(Asp) + tRNA(Cys) + 7 tRNA(Gln) + 5 tRNA(Glu) + 8 tRNA(Gly) + 8 tRNA(Ile) + 11 tRNA(Leu) + 17 tRNA(Lys) + 3 tRNA(Met) + 3 tRNA(Phe) + 4 tRNA(Pro) + 7 tRNA(Ser) + 7 tRNA(Thr) + 4 tRNA(Trp) + tRNA(Tyr) + 15 tRNA(Val) + YHL001W_peptide  (cytoplasm)

21324. r_YHL015W_peptide_translation
   490 H2O + 245 ATP + 245 GTP + 3 Ala-tRNA(Ala) + 6 Arg-tRNA(Arg) + 6 Asn-tRNA(Asn) + 3 Asp-tRNA(Asp) + 11 Gln-tRNA(Gln) + 12 Glu-tRNA(Glu) + 4 Gly-tRNA(Gly) + 2 His-tRNA(His) + 12 Ile-tRNA(Ile) + 6 Leu-tRNA(Leu) + 14 Lys-tRNA(Lys) + 3 Met-tRNA(Met) + Phe-tRNA(Phe) + 5 Pro-tRNA(Pro) + 7 Ser-tRNA(Ser) + 10 Thr-tRNA(Thr) + Trp-tRNA(Trp) + 2 Tyr-tRNA(Tyr) + 14 Val-tRNA(Val) => 490 H+ + 490 phosphate + 245 ADP + 245 GDP + 3 tRNA(Ala) + 6 tRNA(Arg) + 6 tRNA(Asn) + 3 tRNA(Asp) + 11 tRNA(Gln) + 12 tRNA(Glu) + 4 tRNA(Gly) + 2 tRNA(His) + 12 tRNA(Ile) + 6 tRNA(Leu) + 14 tRNA(Lys) + 3 tRNA(Met) + tRNA(Phe) + 5 tRNA(Pro) + 7 tRNA(Ser) + 10 tRNA(Thr) + tRNA(Trp) + 2 tRNA(Tyr) + 14 tRNA(Val) + YHL015W_peptide  (cytoplasm)

21325. r_YHL030W_peptide_translation
   7478 H2O + 3739 ATP + 3739 GTP + 107 Ala-tRNA(Ala) + 72 Arg-tRNA(Arg) + 108 Asn-tRNA(Asn) + 96 Asp-tRNA(Asp) + 23 Cys-tRNA(Cys) + 85 Gln-tRNA(Gln) + 115 Glu-tRNA(Glu) + 67 Gly-tRNA(Gly) + 23 His-tRNA(His) + 158 Ile-tRNA(Ile) + 222 Leu-tRNA(Leu) + 127 Lys-tRNA(Lys) + 38 Met-tRNA(Met) + 93 Phe-tRNA(Phe) + 65 Pro-tRNA(Pro) + 188 Ser-tRNA(Ser) + 110 Thr-tRNA(Thr) + 17 Trp-tRNA(Trp) + 46 Tyr-tRNA(Tyr) + 109 Val-tRNA(Val) => 7478 H+ + 7478 phosphate + 3739 ADP + 3739 GDP + 107 tRNA(Ala) + 72 tRNA(Arg) + 108 tRNA(Asn) + 96 tRNA(Asp) + 23 tRNA(Cys) + 85 tRNA(Gln) + 115 tRNA(Glu) + 67 tRNA(Gly) + 23 tRNA(His) + 158 tRNA(Ile) + 222 tRNA(Leu) + 127 tRNA(Lys) + 38 tRNA(Met) + 93 tRNA(Phe) + 65 tRNA(Pro) + 188 tRNA(Ser) + 110 tRNA(Thr) + 17 tRNA(Trp) + 46 tRNA(Tyr) + 109 tRNA(Val) + YHL030W_peptide  (cytoplasm)

21326. r_YHL033C_peptide_translation
   1030 H2O + 515 ATP + 515 GTP + 35 Ala-tRNA(Ala) + 12 Arg-tRNA(Arg) + 13 Asn-tRNA(Asn) + 10 Asp-tRNA(Asp) + Cys-tRNA(Cys) + 9 Gln-tRNA(Gln) + 13 Glu-tRNA(Glu) + 13 Gly-tRNA(Gly) + 3 His-tRNA(His) + 10 Ile-tRNA(Ile) + 20 Leu-tRNA(Leu) + 36 Lys-tRNA(Lys) + 4 Met-tRNA(Met) + 7 Phe-tRNA(Phe) + 15 Pro-tRNA(Pro) + 11 Ser-tRNA(Ser) + 14 Thr-tRNA(Thr) + 2 Trp-tRNA(Trp) + 8 Tyr-tRNA(Tyr) + 21 Val-tRNA(Val) => 1030 H+ + 1030 phosphate + 515 ADP + 515 GDP + 35 tRNA(Ala) + 12 tRNA(Arg) + 13 tRNA(Asn) + 10 tRNA(Asp) + tRNA(Cys) + 9 tRNA(Gln) + 13 tRNA(Glu) + 13 tRNA(Gly) + 3 tRNA(His) + 10 tRNA(Ile) + 20 tRNA(Leu) + 36 tRNA(Lys) + 4 tRNA(Met) + 7 tRNA(Phe) + 15 tRNA(Pro) + 11 tRNA(Ser) + 14 tRNA(Thr) + 2 tRNA(Trp) + 8 tRNA(Tyr) + 21 tRNA(Val) + YHL033C_peptide  (cytoplasm)

21327. r_YHR010W_peptide_translation
   550 H2O + 275 ATP + 275 GTP + 12 Ala-tRNA(Ala) + 8 Arg-tRNA(Arg) + 3 Asn-tRNA(Asn) + 2 Asp-tRNA(Asp) + 4 Gln-tRNA(Gln) + 9 Glu-tRNA(Glu) + 8 Gly-tRNA(Gly) + 6 His-tRNA(His) + 4 Ile-tRNA(Ile) + 7 Leu-tRNA(Leu) + 23 Lys-tRNA(Lys) + 2 Met-tRNA(Met) + 9 Phe-tRNA(Phe) + 6 Pro-tRNA(Pro) + 6 Ser-tRNA(Ser) + 6 Thr-tRNA(Thr) + Trp-tRNA(Trp) + 4 Tyr-tRNA(Tyr) + 17 Val-tRNA(Val) => 550 H+ + 550 phosphate + 275 ADP + 275 GDP + 12 tRNA(Ala) + 8 tRNA(Arg) + 3 tRNA(Asn) + 2 tRNA(Asp) + 4 tRNA(Gln) + 9 tRNA(Glu) + 8 tRNA(Gly) + 6 tRNA(His) + 4 tRNA(Ile) + 7 tRNA(Leu) + 23 tRNA(Lys) + 2 tRNA(Met) + 9 tRNA(Phe) + 6 tRNA(Pro) + 6 tRNA(Ser) + 6 tRNA(Thr) + tRNA(Trp) + 4 tRNA(Tyr) + 17 tRNA(Val) + YHR010W_peptide  (cytoplasm)

21328. r_YHR021C_peptide_translation
   334 H2O + 167 ATP + 167 GTP + 6 Ala-tRNA(Ala) + 4 Arg-tRNA(Arg) + Asn-tRNA(Asn) + 2 Asp-tRNA(Asp) + 5 Cys-tRNA(Cys) + 3 Gln-tRNA(Gln) + 3 Glu-tRNA(Glu) + 5 Gly-tRNA(Gly) + 3 His-tRNA(His) + Ile-tRNA(Ile) + 9 Leu-tRNA(Leu) + 7 Lys-tRNA(Lys) + 2 Met-tRNA(Met) + 3 Phe-tRNA(Phe) + 4 Pro-tRNA(Pro) + 7 Ser-tRNA(Ser) + 10 Thr-tRNA(Thr) + Tyr-tRNA(Tyr) + 7 Val-tRNA(Val) => 334 H+ + 334 phosphate + 167 ADP + 167 GDP + 6 tRNA(Ala) + 4 tRNA(Arg) + tRNA(Asn) + 2 tRNA(Asp) + 5 tRNA(Cys) + 3 tRNA(Gln) + 3 tRNA(Glu) + 5 tRNA(Gly) + 3 tRNA(His) + tRNA(Ile) + 9 tRNA(Leu) + 7 tRNA(Lys) + 2 tRNA(Met) + 3 tRNA(Phe) + 4 tRNA(Pro) + 7 tRNA(Ser) + 10 tRNA(Thr) + tRNA(Tyr) + 7 tRNA(Val) + YHR021C_peptide  (cytoplasm)

21329. r_YHR027C_peptide_translation
   3978 H2O + 1989 ATP + 1989 GTP + 76 Ala-tRNA(Ala) + 25 Arg-tRNA(Arg) + 40 Asn-tRNA(Asn) + 76 Asp-tRNA(Asp) + 8 Cys-tRNA(Cys) + 34 Gln-tRNA(Gln) + 98 Glu-tRNA(Glu) + 67 Gly-tRNA(Gly) + 22 His-tRNA(His) + 56 Ile-tRNA(Ile) + 115 Leu-tRNA(Leu) + 63 Lys-tRNA(Lys) + 24 Met-tRNA(Met) + 28 Phe-tRNA(Phe) + 32 Pro-tRNA(Pro) + 75 Ser-tRNA(Ser) + 54 Thr-tRNA(Thr) + 6 Trp-tRNA(Trp) + 31 Tyr-tRNA(Tyr) + 64 Val-tRNA(Val) => 3978 H+ + 3978 phosphate + 1989 ADP + 1989 GDP + 76 tRNA(Ala) + 25 tRNA(Arg) + 40 tRNA(Asn) + 76 tRNA(Asp) + 8 tRNA(Cys) + 34 tRNA(Gln) + 98 tRNA(Glu) + 67 tRNA(Gly) + 22 tRNA(His) + 56 tRNA(Ile) + 115 tRNA(Leu) + 63 tRNA(Lys) + 24 tRNA(Met) + 28 tRNA(Phe) + 32 tRNA(Pro) + 75 tRNA(Ser) + 54 tRNA(Thr) + 6 tRNA(Trp) + 31 tRNA(Tyr) + 64 tRNA(Val) + YHR027C_peptide  (cytoplasm)

21330. r_YHR052W_peptide_translation
   1510 H2O + 755 ATP + 755 GTP + 18 Ala-tRNA(Ala) + 9 Arg-tRNA(Arg) + 25 Asn-tRNA(Asn) + 22 Asp-tRNA(Asp) + Cys-tRNA(Cys) + 10 Gln-tRNA(Gln) + 35 Glu-tRNA(Glu) + 12 Gly-tRNA(Gly) + 5 His-tRNA(His) + 26 Ile-tRNA(Ile) + 37 Leu-tRNA(Leu) + 53 Lys-tRNA(Lys) + 6 Met-tRNA(Met) + 13 Phe-tRNA(Phe) + 13 Pro-tRNA(Pro) + 36 Ser-tRNA(Ser) + 21 Thr-tRNA(Thr) + 2 Trp-tRNA(Trp) + 8 Tyr-tRNA(Tyr) + 25 Val-tRNA(Val) => 1510 H+ + 1510 phosphate + 755 ADP + 755 GDP + 18 tRNA(Ala) + 9 tRNA(Arg) + 25 tRNA(Asn) + 22 tRNA(Asp) + tRNA(Cys) + 10 tRNA(Gln) + 35 tRNA(Glu) + 12 tRNA(Gly) + 5 tRNA(His) + 26 tRNA(Ile) + 37 tRNA(Leu) + 53 tRNA(Lys) + 6 tRNA(Met) + 13 tRNA(Phe) + 13 tRNA(Pro) + 36 tRNA(Ser) + 21 tRNA(Thr) + 2 tRNA(Trp) + 8 tRNA(Tyr) + 25 tRNA(Val) + YHR052W_peptide  (cytoplasm)

21331. r_YHR065C_peptide_translation
   2010 H2O + 1005 ATP + 1005 GTP + 35 Ala-tRNA(Ala) + 32 Arg-tRNA(Arg) + 25 Asn-tRNA(Asn) + 28 Asp-tRNA(Asp) + 5 Cys-tRNA(Cys) + 16 Gln-tRNA(Gln) + 37 Glu-tRNA(Glu) + 30 Gly-tRNA(Gly) + 6 His-tRNA(His) + 35 Ile-tRNA(Ile) + 54 Leu-tRNA(Leu) + 45 Lys-tRNA(Lys) + 20 Met-tRNA(Met) + 12 Phe-tRNA(Phe) + 17 Pro-tRNA(Pro) + 36 Ser-tRNA(Ser) + 31 Thr-tRNA(Thr) + Trp-tRNA(Trp) + 10 Tyr-tRNA(Tyr) + 27 Val-tRNA(Val) => 2010 H+ + 2010 phosphate + 1005 ADP + 1005 GDP + 35 tRNA(Ala) + 32 tRNA(Arg) + 25 tRNA(Asn) + 28 tRNA(Asp) + 5 tRNA(Cys) + 16 tRNA(Gln) + 37 tRNA(Glu) + 30 tRNA(Gly) + 6 tRNA(His) + 35 tRNA(Ile) + 54 tRNA(Leu) + 45 tRNA(Lys) + 20 tRNA(Met) + 12 tRNA(Phe) + 17 tRNA(Pro) + 36 tRNA(Ser) + 31 tRNA(Thr) + tRNA(Trp) + 10 tRNA(Tyr) + 27 tRNA(Val) + YHR065C_peptide  (cytoplasm)

21332. r_YHR066W_peptide_translation
   1818 H2O + 909 ATP + 909 GTP + 21 Ala-tRNA(Ala) + 30 Arg-tRNA(Arg) + 21 Asn-tRNA(Asn) + 29 Asp-tRNA(Asp) + 2 Cys-tRNA(Cys) + 22 Gln-tRNA(Gln) + 44 Glu-tRNA(Glu) + 19 Gly-tRNA(Gly) + 12 His-tRNA(His) + 23 Ile-tRNA(Ile) + 39 Leu-tRNA(Leu) + 55 Lys-tRNA(Lys) + 12 Met-tRNA(Met) + 13 Phe-tRNA(Phe) + 20 Pro-tRNA(Pro) + 37 Ser-tRNA(Ser) + 20 Thr-tRNA(Thr) + 5 Tyr-tRNA(Tyr) + 30 Val-tRNA(Val) => 1818 H+ + 1818 phosphate + 909 ADP + 909 GDP + 21 tRNA(Ala) + 30 tRNA(Arg) + 21 tRNA(Asn) + 29 tRNA(Asp) + 2 tRNA(Cys) + 22 tRNA(Gln) + 44 tRNA(Glu) + 19 tRNA(Gly) + 12 tRNA(His) + 23 tRNA(Ile) + 39 tRNA(Leu) + 55 tRNA(Lys) + 12 tRNA(Met) + 13 tRNA(Phe) + 20 tRNA(Pro) + 37 tRNA(Ser) + 20 tRNA(Thr) + 5 tRNA(Tyr) + 30 tRNA(Val) + YHR066W_peptide  (cytoplasm)

21333. r_YHR085W_peptide_translation
   1342 H2O + 671 ATP + 671 GTP + 16 Ala-tRNA(Ala) + 16 Arg-tRNA(Arg) + 14 Asn-tRNA(Asn) + 20 Asp-tRNA(Asp) + 5 Cys-tRNA(Cys) + 19 Gln-tRNA(Gln) + 16 Glu-tRNA(Glu) + 16 Gly-tRNA(Gly) + 10 His-tRNA(His) + 25 Ile-tRNA(Ile) + 38 Leu-tRNA(Leu) + 36 Lys-tRNA(Lys) + 5 Met-tRNA(Met) + 11 Phe-tRNA(Phe) + 10 Pro-tRNA(Pro) + 21 Ser-tRNA(Ser) + 27 Thr-tRNA(Thr) + 2 Trp-tRNA(Trp) + 7 Tyr-tRNA(Tyr) + 21 Val-tRNA(Val) => 1342 H+ + 1342 phosphate + 671 ADP + 671 GDP + 16 tRNA(Ala) + 16 tRNA(Arg) + 14 tRNA(Asn) + 20 tRNA(Asp) + 5 tRNA(Cys) + 19 tRNA(Gln) + 16 tRNA(Glu) + 16 tRNA(Gly) + 10 tRNA(His) + 25 tRNA(Ile) + 38 tRNA(Leu) + 36 tRNA(Lys) + 5 tRNA(Met) + 11 tRNA(Phe) + 10 tRNA(Pro) + 21 tRNA(Ser) + 27 tRNA(Thr) + 2 tRNA(Trp) + 7 tRNA(Tyr) + 21 tRNA(Val) + YHR085W_peptide  (cytoplasm)

21334. r_YHR088W_peptide_translation
   1186 H2O + 593 ATP + 593 GTP + 6 Ala-tRNA(Ala) + 23 Arg-tRNA(Arg) + 22 Asn-tRNA(Asn) + 12 Asp-tRNA(Asp) + Cys-tRNA(Cys) + 12 Gln-tRNA(Gln) + 32 Glu-tRNA(Glu) + 13 Gly-tRNA(Gly) + 8 His-tRNA(His) + 25 Ile-tRNA(Ile) + 24 Leu-tRNA(Leu) + 32 Lys-tRNA(Lys) + 5 Met-tRNA(Met) + 18 Phe-tRNA(Phe) + 12 Pro-tRNA(Pro) + 8 Ser-tRNA(Ser) + 19 Thr-tRNA(Thr) + Trp-tRNA(Trp) + 8 Tyr-tRNA(Tyr) + 15 Val-tRNA(Val) => 1186 H+ + 1186 phosphate + 593 ADP + 593 GDP + 6 tRNA(Ala) + 23 tRNA(Arg) + 22 tRNA(Asn) + 12 tRNA(Asp) + tRNA(Cys) + 12 tRNA(Gln) + 32 tRNA(Glu) + 13 tRNA(Gly) + 8 tRNA(His) + 25 tRNA(Ile) + 24 tRNA(Leu) + 32 tRNA(Lys) + 5 tRNA(Met) + 18 tRNA(Phe) + 12 tRNA(Pro) + 8 tRNA(Ser) + 19 tRNA(Thr) + tRNA(Trp) + 8 tRNA(Tyr) + 15 tRNA(Val) + YHR088W_peptide  (cytoplasm)

21335. r_YHR141C_peptide_translation
   430 H2O + 215 ATP + 215 GTP + 6 Ala-tRNA(Ala) + 8 Arg-tRNA(Arg) + Asn-tRNA(Asn) + Asp-tRNA(Asp) + 5 Cys-tRNA(Cys) + 9 Gln-tRNA(Gln) + 3 Glu-tRNA(Glu) + 9 Gly-tRNA(Gly) + 4 His-tRNA(His) + 7 Leu-tRNA(Leu) + 23 Lys-tRNA(Lys) + 2 Met-tRNA(Met) + 5 Phe-tRNA(Phe) + 2 Pro-tRNA(Pro) + 2 Ser-tRNA(Ser) + 10 Thr-tRNA(Thr) + 3 Tyr-tRNA(Tyr) + 7 Val-tRNA(Val) => 430 H+ + 430 phosphate + 215 ADP + 215 GDP + 6 tRNA(Ala) + 8 tRNA(Arg) + tRNA(Asn) + tRNA(Asp) + 5 tRNA(Cys) + 9 tRNA(Gln) + 3 tRNA(Glu) + 9 tRNA(Gly) + 4 tRNA(His) + 7 tRNA(Leu) + 23 tRNA(Lys) + 2 tRNA(Met) + 5 tRNA(Phe) + 2 tRNA(Pro) + 2 tRNA(Ser) + 10 tRNA(Thr) + 3 tRNA(Tyr) + 7 tRNA(Val) + YHR141C_peptide  (cytoplasm)

21336. r_YHR148W_peptide_translation
   738 H2O + 369 ATP + 369 GTP + 6 Ala-tRNA(Ala) + 17 Arg-tRNA(Arg) + 9 Asn-tRNA(Asn) + 15 Asp-tRNA(Asp) + 2 Cys-tRNA(Cys) + 9 Gln-tRNA(Gln) + 8 Glu-tRNA(Glu) + 5 Gly-tRNA(Gly) + 8 His-tRNA(His) + 11 Ile-tRNA(Ile) + 20 Leu-tRNA(Leu) + 18 Lys-tRNA(Lys) + 7 Met-tRNA(Met) + 5 Phe-tRNA(Phe) + 6 Pro-tRNA(Pro) + 6 Ser-tRNA(Ser) + 10 Thr-tRNA(Thr) + 2 Trp-tRNA(Trp) + 7 Tyr-tRNA(Tyr) + 13 Val-tRNA(Val) => 738 H+ + 738 phosphate + 369 ADP + 369 GDP + 6 tRNA(Ala) + 17 tRNA(Arg) + 9 tRNA(Asn) + 15 tRNA(Asp) + 2 tRNA(Cys) + 9 tRNA(Gln) + 8 tRNA(Glu) + 5 tRNA(Gly) + 8 tRNA(His) + 11 tRNA(Ile) + 20 tRNA(Leu) + 18 tRNA(Lys) + 7 tRNA(Met) + 5 tRNA(Phe) + 6 tRNA(Pro) + 6 tRNA(Ser) + 10 tRNA(Thr) + 2 tRNA(Trp) + 7 tRNA(Tyr) + 13 tRNA(Val) + YHR148W_peptide  (cytoplasm)

21337. r_YHR169W_peptide_translation
   1730 H2O + 865 ATP + 865 GTP + 39 Ala-tRNA(Ala) + 29 Arg-tRNA(Arg) + 12 Asn-tRNA(Asn) + 22 Asp-tRNA(Asp) + 4 Cys-tRNA(Cys) + 23 Gln-tRNA(Gln) + 23 Glu-tRNA(Glu) + 23 Gly-tRNA(Gly) + 9 His-tRNA(His) + 33 Ile-tRNA(Ile) + 39 Leu-tRNA(Leu) + 32 Lys-tRNA(Lys) + 14 Met-tRNA(Met) + 13 Phe-tRNA(Phe) + 18 Pro-tRNA(Pro) + 28 Ser-tRNA(Ser) + 34 Thr-tRNA(Thr) + 2 Trp-tRNA(Trp) + 7 Tyr-tRNA(Tyr) + 28 Val-tRNA(Val) => 1730 H+ + 1730 phosphate + 865 ADP + 865 GDP + 39 tRNA(Ala) + 29 tRNA(Arg) + 12 tRNA(Asn) + 22 tRNA(Asp) + 4 tRNA(Cys) + 23 tRNA(Gln) + 23 tRNA(Glu) + 23 tRNA(Gly) + 9 tRNA(His) + 33 tRNA(Ile) + 39 tRNA(Leu) + 32 tRNA(Lys) + 14 tRNA(Met) + 13 tRNA(Phe) + 18 tRNA(Pro) + 28 tRNA(Ser) + 34 tRNA(Thr) + 2 tRNA(Trp) + 7 tRNA(Tyr) + 28 tRNA(Val) + YHR169W_peptide  (cytoplasm)

21338. r_YHR170W_peptide_translation
   2078 H2O + 1039 ATP + 1039 GTP + 32 Ala-tRNA(Ala) + 27 Arg-tRNA(Arg) + 24 Asn-tRNA(Asn) + 39 Asp-tRNA(Asp) + 13 Cys-tRNA(Cys) + 27 Gln-tRNA(Gln) + 38 Glu-tRNA(Glu) + 19 Gly-tRNA(Gly) + 14 His-tRNA(His) + 35 Ile-tRNA(Ile) + 47 Leu-tRNA(Leu) + 31 Lys-tRNA(Lys) + 13 Met-tRNA(Met) + 18 Phe-tRNA(Phe) + 20 Pro-tRNA(Pro) + 32 Ser-tRNA(Ser) + 31 Thr-tRNA(Thr) + 5 Trp-tRNA(Trp) + 16 Tyr-tRNA(Tyr) + 38 Val-tRNA(Val) => 2078 H+ + 2078 phosphate + 1039 ADP + 1039 GDP + 32 tRNA(Ala) + 27 tRNA(Arg) + 24 tRNA(Asn) + 39 tRNA(Asp) + 13 tRNA(Cys) + 27 tRNA(Gln) + 38 tRNA(Glu) + 19 tRNA(Gly) + 14 tRNA(His) + 35 tRNA(Ile) + 47 tRNA(Leu) + 31 tRNA(Lys) + 13 tRNA(Met) + 18 tRNA(Phe) + 20 tRNA(Pro) + 32 tRNA(Ser) + 31 tRNA(Thr) + 5 tRNA(Trp) + 16 tRNA(Tyr) + 38 tRNA(Val) + YHR170W_peptide  (cytoplasm)

21339. r_YHR196W_peptide_translation
   2306 H2O + 1153 ATP + 1153 GTP + 22 Ala-tRNA(Ala) + 11 Arg-tRNA(Arg) + 39 Asn-tRNA(Asn) + 47 Asp-tRNA(Asp) + 6 Cys-tRNA(Cys) + 24 Gln-tRNA(Gln) + 55 Glu-tRNA(Glu) + 20 Gly-tRNA(Gly) + 10 His-tRNA(His) + 50 Ile-tRNA(Ile) + 55 Leu-tRNA(Leu) + 55 Lys-tRNA(Lys) + 8 Met-tRNA(Met) + 17 Phe-tRNA(Phe) + 16 Pro-tRNA(Pro) + 55 Ser-tRNA(Ser) + 28 Thr-tRNA(Thr) + 8 Trp-tRNA(Trp) + 13 Tyr-tRNA(Tyr) + 37 Val-tRNA(Val) => 2306 H+ + 2306 phosphate + 1153 ADP + 1153 GDP + 22 tRNA(Ala) + 11 tRNA(Arg) + 39 tRNA(Asn) + 47 tRNA(Asp) + 6 tRNA(Cys) + 24 tRNA(Gln) + 55 tRNA(Glu) + 20 tRNA(Gly) + 10 tRNA(His) + 50 tRNA(Ile) + 55 tRNA(Leu) + 55 tRNA(Lys) + 8 tRNA(Met) + 17 tRNA(Phe) + 16 tRNA(Pro) + 55 tRNA(Ser) + 28 tRNA(Thr) + 8 tRNA(Trp) + 13 tRNA(Tyr) + 37 tRNA(Val) + YHR196W_peptide  (cytoplasm)

21340. r_YHR197W_peptide_translation
   3058 H2O + 1529 ATP + 1529 GTP + 28 Ala-tRNA(Ala) + 24 Arg-tRNA(Arg) + 43 Asn-tRNA(Asn) + 32 Asp-tRNA(Asp) + 9 Cys-tRNA(Cys) + 26 Gln-tRNA(Gln) + 73 Glu-tRNA(Glu) + 28 Gly-tRNA(Gly) + 18 His-tRNA(His) + 66 Ile-tRNA(Ile) + 99 Leu-tRNA(Leu) + 59 Lys-tRNA(Lys) + 12 Met-tRNA(Met) + 37 Phe-tRNA(Phe) + 34 Pro-tRNA(Pro) + 66 Ser-tRNA(Ser) + 42 Thr-tRNA(Thr) + 6 Trp-tRNA(Trp) + 15 Tyr-tRNA(Tyr) + 47 Val-tRNA(Val) => 3058 H+ + 3058 phosphate + 1529 ADP + 1529 GDP + 28 tRNA(Ala) + 24 tRNA(Arg) + 43 tRNA(Asn) + 32 tRNA(Asp) + 9 tRNA(Cys) + 26 tRNA(Gln) + 73 tRNA(Glu) + 28 tRNA(Gly) + 18 tRNA(His) + 66 tRNA(Ile) + 99 tRNA(Leu) + 59 tRNA(Lys) + 12 tRNA(Met) + 37 tRNA(Phe) + 34 tRNA(Pro) + 66 tRNA(Ser) + 42 tRNA(Thr) + 6 tRNA(Trp) + 15 tRNA(Tyr) + 47 tRNA(Val) + YHR197W_peptide  (cytoplasm)

21341. r_YHR200W_peptide_translation
   1078 H2O + 539 ATP + 539 GTP + 20 Ala-tRNA(Ala) + 14 Arg-tRNA(Arg) + 15 Asn-tRNA(Asn) + 15 Asp-tRNA(Asp) + Cys-tRNA(Cys) + 24 Gln-tRNA(Gln) + 25 Glu-tRNA(Glu) + 18 Gly-tRNA(Gly) + 6 His-tRNA(His) + 17 Ile-tRNA(Ile) + 24 Leu-tRNA(Leu) + 9 Lys-tRNA(Lys) + 8 Met-tRNA(Met) + 12 Phe-tRNA(Phe) + 12 Pro-tRNA(Pro) + 19 Ser-tRNA(Ser) + 14 Thr-tRNA(Thr) + 2 Tyr-tRNA(Tyr) + 14 Val-tRNA(Val) => 1078 H+ + 1078 phosphate + 539 ADP + 539 GDP + 20 tRNA(Ala) + 14 tRNA(Arg) + 15 tRNA(Asn) + 15 tRNA(Asp) + tRNA(Cys) + 24 tRNA(Gln) + 25 tRNA(Glu) + 18 tRNA(Gly) + 6 tRNA(His) + 17 tRNA(Ile) + 24 tRNA(Leu) + 9 tRNA(Lys) + 8 tRNA(Met) + 12 tRNA(Phe) + 12 tRNA(Pro) + 19 tRNA(Ser) + 14 tRNA(Thr) + 2 tRNA(Tyr) + 14 tRNA(Val) + YHR200W_peptide  (cytoplasm)

21342. r_YHR203C_peptide_translation
   1050 H2O + 525 ATP + 525 GTP + 15 Ala-tRNA(Ala) + 22 Arg-tRNA(Arg) + 10 Asn-tRNA(Asn) + 18 Asp-tRNA(Asp) + Cys-tRNA(Cys) + 5 Gln-tRNA(Gln) + 9 Glu-tRNA(Glu) + 24 Gly-tRNA(Gly) + 10 His-tRNA(His) + 16 Ile-tRNA(Ile) + 25 Leu-tRNA(Leu) + 27 Lys-tRNA(Lys) + 4 Met-tRNA(Met) + 9 Phe-tRNA(Phe) + 12 Pro-tRNA(Pro) + 8 Ser-tRNA(Ser) + 14 Thr-tRNA(Thr) + Trp-tRNA(Trp) + 9 Tyr-tRNA(Tyr) + 23 Val-tRNA(Val) => 1050 H+ + 1050 phosphate + 525 ADP + 525 GDP + 15 tRNA(Ala) + 22 tRNA(Arg) + 10 tRNA(Asn) + 18 tRNA(Asp) + tRNA(Cys) + 5 tRNA(Gln) + 9 tRNA(Glu) + 24 tRNA(Gly) + 10 tRNA(His) + 16 tRNA(Ile) + 25 tRNA(Leu) + 27 tRNA(Lys) + 4 tRNA(Met) + 9 tRNA(Phe) + 12 tRNA(Pro) + 8 tRNA(Ser) + 14 tRNA(Thr) + tRNA(Trp) + 9 tRNA(Tyr) + 23 tRNA(Val) + YHR203C_peptide  (cytoplasm)

21343. r_YIL018W_peptide_translation
   1022 H2O + 511 ATP + 511 GTP + 23 Ala-tRNA(Ala) + 26 Arg-tRNA(Arg) + 11 Asn-tRNA(Asn) + 9 Asp-tRNA(Asp) + 8 Gln-tRNA(Gln) + 8 Glu-tRNA(Glu) + 35 Gly-tRNA(Gly) + 10 His-tRNA(His) + 18 Ile-tRNA(Ile) + 16 Leu-tRNA(Leu) + 19 Lys-tRNA(Lys) + 3 Met-tRNA(Met) + 5 Phe-tRNA(Phe) + 11 Pro-tRNA(Pro) + 15 Ser-tRNA(Ser) + 10 Thr-tRNA(Thr) + Trp-tRNA(Trp) + 7 Tyr-tRNA(Tyr) + 20 Val-tRNA(Val) => 1022 H+ + 1022 phosphate + 511 ADP + 511 GDP + 23 tRNA(Ala) + 26 tRNA(Arg) + 11 tRNA(Asn) + 9 tRNA(Asp) + 8 tRNA(Gln) + 8 tRNA(Glu) + 35 tRNA(Gly) + 10 tRNA(His) + 18 tRNA(Ile) + 16 tRNA(Leu) + 19 tRNA(Lys) + 3 tRNA(Met) + 5 tRNA(Phe) + 11 tRNA(Pro) + 15 tRNA(Ser) + 10 tRNA(Thr) + tRNA(Trp) + 7 tRNA(Tyr) + 20 tRNA(Val) + YIL018W_peptide  (cytoplasm)